Glycerolipid metabolism in Candida albicans
Subsystem of candida_albicans (mohammadmirhakkak/Candida-albicans-microbiome-interaction), a genome-scale metabolic model of Candida albicans. It holds 11 reactions and 17 genes.
The model file names no subsystems; reactions are grouped by the subsystem or pathway that their identifiers have in BiGG, VMH, KEGG or MetaCyc, so a group may be only a fragment of its pathway.

1. D-Glyceraldehyde:NAD+ oxidoreductase
   H2O + NAD(+) + D-glyceraldehyde -> NADH + D-glycerate  (cytosol)
   Genes: CAALFM_C100410CA or ALD5 [CAALFM_C202970CA] or CAALFM_C702010CA

2. 2,3-Dehydroacyl-CoA:2-acylglycerol O-acyltransferase
   2 B00002 + 2 H2O + 2,3-Dehydroacyl-CoA + 3 Monoacylglycerol <-> CoA + 3 1,2-Diacyl-sn-glycerol  (cytosol)

3. ATP:1,2-diacylglycerol 3-phosphotransferase
   ATP + 1,2-Diacyl-sn-glycerol -> ADP + phosphatidate  (cytosol)

4. 1-acylglycerol-3-phosphate O-acyltransferase
   CoA + phosphatidate -> acyl-CoA + 1-acyl-sn-glycerol 3-phosphate  (cytosol)
   Genes: SLC1 [CAALFM_C302600CA]

5. acyl-CoA:sn-glycerol-3-phosphate 1-O-acyltransferase
   acyl-CoA + sn-glycerol 3-phosphate -> CoA + 1-acyl-sn-glycerol 3-phosphate  (cytosol)
   Genes: SCT2 [CAALFM_C202890WA] or SCT1 [CAALFM_C300820WA]

6. Acyl-CoA:2-acylglycerol O-acyltransferase
   acyl-CoA + Monoacylglycerol -> CoA + 1,2-Diacyl-sn-glycerol  (cytosol)

7. 1,2-Diacyl-sn-glycerol acylhydrolase
   H2O + 1,2-Diacyl-sn-glycerol -> fatty acid + Monoacylglycerol  (cytosol)
   Genes: LIP10 [CAALFM_C109590CA] or LIP7 [CAALFM_CR09220CA] or LIP5 [CAALFM_C702830CA] or LIP8 [CAALFM_C703300CA] or LIP9 [CAALFM_C702880CA] or LIP4 [CAALFM_C604490WA] or LIP6 [CAALFM_C109600CA] or ATG15 [CAALFM_C601740CA]

8. 1-acylglycerol acylhydrolase
   H2O + Monoacylglycerol -> glycerol + fatty acid  (cytosol)
   Genes: CAALFM_C109980CA or CAALFM_C702140WA

9. Phospholipid:1,2-diacyl-sn-glycerol O-acyltransferase
   1,2-Diacyl-sn-glycerol + phospholipids <-> Triacylglycerol + Lysophospholipid  (cytosol)
   Genes: LRO1 [CAALFM_C100870WA]

10. Triacylglycerol acylhydrolase
   H2O + Triacylglycerol -> fatty acid + 1,2-Diacyl-sn-glycerol  (cytosol)
   Genes: LIP10 [CAALFM_C109590CA] or LIP7 [CAALFM_CR09220CA] or LIP5 [CAALFM_C702830CA] or LIP8 [CAALFM_C703300CA] or LIP9 [CAALFM_C702880CA] or LIP4 [CAALFM_C604490WA] or LIP6 [CAALFM_C109600CA] or ATG15 [CAALFM_C601740CA]

11. rxn06145
   CoA + Triacylglycerol -> acyl-CoA + 1,2-Diacyl-sn-glycerol  (cytosol)